# Metabolic pathways - Marinitoga piezophila (part 3 of 4)
KEGG pathway mpz01100
Organism: Marinitoga piezophila (Prokaryotes > Bacteria > Thermotogota > Marinitoga)
The steps and any description are KEGG's general ones. This genome's genes are matched to them by orthology.

[Further reactions]
CTP + D-Ribitol 5-phosphate <=> CDP-ribitol. CTP + D-Ribitol 5-phosphate <=> Diphosphate + CDP-ribitol (R02921, EC 2.7.7.40). Catalysed by D-ribitol-5-phosphate cytidylyltransferase: Marpi_1274.
L-2-Aminoadipate <=> 2-Oxoadipate. L-2-Aminoadipate + 2-Oxoglutarate <=> 2-Oxoadipate + L-Glutamate (R01939, EC 2.6.1.39). Catalysed by 2-aminoadipate transaminase: Marpi_0150.
Hydroxypyruvate <=> D-Glycerate. D-Glycerate + NAD+ <=> Hydroxypyruvate + NADH + H+ (R01388, EC 1.1.1.26, 1.1.1.81). Catalysed by glyoxylate reductase: Marpi_2042; hydroxypyruvate reductase: Marpi_0549.
D-Glycerate <=> 2-Phospho-D-glycerate. D-Glycerate + ATP <=> 2-Phospho-D-glycerate + ADP (R08572, EC 2.7.1.165). Catalysed by glycerate 2-kinase: Marpi_0673.
L-Glutamate <=> L-Glutamyl-tRNA(Glu). tRNA(Glu) + L-Glutamate + ATP <=> L-Glutamyl-tRNA(Glu) + Diphosphate + AMP (R05578, EC 6.1.1.24). Catalysed by nondiscriminating glutamyl-tRNA synthetase: Marpi_0254, Marpi_1200.
Protoporphyrinogen IX <=> Protoporphyrin. Protoporphyrinogen IX + 3 Quinone <=> Protoporphyrin + 3 Hydroquinone (R09489, EC 1.3.5.3). Catalysed by menaquinone-dependent protoporphyrinogen oxidase: Marpi_2080.
2-Phosphoglycolate <=> Glycolate. 2-Phosphoglycolate + H2O <=> Glycolate + Orthophosphate (R01334, EC 3.1.3.18). Catalysed by phosphoglycolate phosphatase: Marpi_1041, Marpi_1400.
Glyoxylate + L-Glutamate <=> 2-Oxoglutarate + Glycine. Glycine + 2-Oxoglutarate <=> Glyoxylate + L-Glutamate (R00372, EC 2.6.1.-). Catalysed by 2-aminoadipate transaminase: Marpi_0150.
Glyoxylate <=> Glycine. L-Alanine + Glyoxylate <=> Pyruvate + Glycine (R00369, EC 2.6.1.-). Catalysed by 2-aminoadipate transaminase: Marpi_0150.
Hydroxypyruvate <=> D-Glycerate. D-Glycerate + NADP+ <=> Hydroxypyruvate + NADPH + H+ (R01392, EC 1.1.1.81). Catalysed by hydroxypyruvate reductase: Marpi_0549.
Uridine <=> alpha-D-Ribose 1-phosphate. Uridine + Orthophosphate <=> Uracil + alpha-D-Ribose 1-phosphate (R01876, EC 2.4.2.2, 2.4.2.3). Catalysed by pyrimidine-nucleoside phosphorylase: Marpi_0609; uridine phosphorylase: Marpi_1333.
L-Cystathionine <=> L-Homocysteine. L-Cystathionine + H2O <=> L-Homocysteine + Ammonia + Pyruvate (R01286, EC 4.4.1.13). Catalysed by cysteine-S-conjugate beta-lyase: Marpi_1476.
L-Homocysteine <=> L-Methionine. 5-Methyltetrahydrofolate + L-Homocysteine <=> Tetrahydrofolate + L-Methionine (R00946, EC 2.1.1.13). Catalysed by 5-methyltetrahydrofolate--homocysteine methyltransferase: Marpi_1569.
(3S)-3-Hydroxyadipyl-CoA <=> 3-Oxoadipyl-CoA. (3S)-3-Hydroxyadipyl-CoA + NAD+ <=> 3-Oxoadipyl-CoA + NADH + H+ (R06941, EC 1.1.1.35). Catalysed by 3-hydroxyacyl-CoA dehydrogenase: Marpi_0526.
L-Leucine <=> 4-Methyl-2-oxopentanoate. L-Leucine + 2-Oxoglutarate <=> 4-Methyl-2-oxopentanoate + L-Glutamate (R01090, EC 2.6.1.42). Catalysed by branched-chain amino acid aminotransferase: Marpi_0263.
Oxaloacetate <=> L-Aspartate. L-Aspartate + 2-Oxoglutarate <=> Oxaloacetate + L-Glutamate (R00355, EC 2.6.1.1). Catalysed by aspartate aminotransferase: Marpi_0035, Marpi_1929.
N-Acetyl-L-glutamate 5-semialdehyde <=> N-Acetylornithine. N-Acetylornithine + 2-Oxoglutarate <=> N-Acetyl-L-glutamate 5-semialdehyde + L-Glutamate (R02283, EC 2.6.1.11). Catalysed by acetylornithine/N-succinyldiaminopimelate aminotransferase: Marpi_0579.
N-Acetylornithine + Carbamoyl phosphate <=> N-Acetyl-L-citrulline. Carbamoyl phosphate + N-Acetylornithine <=> Orthophosphate + N-Acetyl-L-citrulline (R07245, EC 2.1.3.9). Catalysed by N-acetylornithine carbamoyltransferase: Marpi_1704.
Anthraniloyl-CoA <=> 2-Methylquinolin-4-ol. Anthraniloyl-CoA + 2 Malonyl-CoA <=> 2-Methylquinolin-4-ol + 3 CO2 + 3 CoA (R12049, EC 2.3.1.-). Catalysed by acyl carrier protein: Marpi_0652, Marpi_0753.
Indoleglycerol phosphate <=> Indole. Indoleglycerol phosphate <=> Indole + D-Glyceraldehyde 3-phosphate (R02340, EC 4.2.1.20). Catalysed by tryptophan synthase beta chain: Marpi_0289.
Thiamin monophosphate <=> Thiamine. Thiamin monophosphate + H2O <=> Thiamine + Orthophosphate (R02135, EC 3.1.3.100). Catalysed by ribosome biogenesis GTPase / thiamine phosphate phosphatase: Marpi_0799.
Thiamine <=> Thiamin diphosphate. ATP + Thiamine <=> AMP + Thiamin diphosphate (R00619, EC 2.7.6.2). Catalysed by thiamine pyrophosphokinase: Marpi_0628.
Uracil <=> 5,6-Dihydrouracil. 5,6-Dihydrouracil + NAD+ <=> Uracil + NADH + H+ (R00977, EC 1.3.1.1). Catalysed by dihydropyrimidine dehydrogenase (NAD+) subunit PreA: Marpi_1117.
5,6-Dihydrouracil <=> 3-Ureidopropionate. 5,6-Dihydrouracil + H2O <=> 3-Ureidopropionate (R02269, EC 3.5.2.2). Catalysed by dihydropyrimidinase: Marpi_1703.
Thymine <=> (R)-5,6-Dihydrothymine. (R)-5,6-Dihydrothymine + NAD+ <=> Thymine + NADH + H+ (R11026, EC 1.3.1.1). Catalysed by dihydropyrimidine dehydrogenase (NAD+) subunit PreA: Marpi_1117.
(R)-5,6-Dihydrothymine <=> (R)-3-Ureidoisobutyrate. (R)-5,6-Dihydrothymine + H2O <=> (R)-3-Ureidoisobutyrate (R03055, EC 3.5.2.2). Catalysed by dihydropyrimidinase: Marpi_1703.
Dethiobiotin <=> Biotin. Dethiobiotin + Sulfur donor + 2 S-Adenosyl-L-methionine + 2 e- + 2 H+ <=> Biotin + 2 L-Methionine + 2 5'-Deoxyadenosine (R01078, EC 2.8.1.6). Catalysed by biotin synthase: Marpi_0105.
Starch <=> Maltodextrin. Starch + n H2O <=> (n+1) Maltodextrin (R11261, EC 3.2.1.68). Catalysed by isoamylase: Marpi_0713.
Ammonia <=> L-Glutamine. ATP + L-Glutamate + Ammonia <=> ADP + Orthophosphate + L-Glutamine (R00253, EC 6.3.1.2). Catalysed by glutamine synthetase: Marpi_1758, Marpi_1879.
Carbamoyl phosphate <=> L-Citrulline. Carbamoyl phosphate + L-Ornithine <=> Orthophosphate + L-Citrulline (R01398, EC 2.1.3.3). Catalysed by ornithine carbamoyltransferase: Marpi_0677.
Indoleglycerol phosphate <=> L-Tryptophan. L-Serine + Indoleglycerol phosphate <=> L-Tryptophan + D-Glyceraldehyde 3-phosphate + H2O (R02722, EC 4.2.1.20). Catalysed by tryptophan synthase beta chain: Marpi_0289.
(2R)-O-Phospho-3-sulfolactate <=> (2R)-3-Sulfolactate. (2R)-O-Phospho-3-sulfolactate + H2O <=> (2R)-3-Sulfolactate + Orthophosphate (R05789, EC 3.1.3.71). Catalysed by 2-phosphosulfolactate phosphatase: Marpi_1066.
D-Glyceraldehyde <=> D-Glycerate. D-Glyceraldehyde + H2O + Oxidized ferredoxin <=> D-Glycerate + H+ + Reduced ferredoxin (R08571, EC 1.2.7.5). Catalysed by aldehyde:ferredoxin oxidoreductase: Marpi_1140.
Sedoheptulose 7-phosphate <=> D-glycero-beta-D-manno-Heptose 7-phosphate (R05645, EC 5.3.1.28). Catalysed by D-sedoheptulose 7-phosphate isomerase: Marpi_1233.
L-Tyrosine <=> 3-(4-Hydroxyphenyl)pyruvate. L-Tyrosine + 2-Oxoglutarate <=> 3-(4-Hydroxyphenyl)pyruvate + L-Glutamate (R00734, EC 2.6.1.1). Catalysed by aspartate aminotransferase: Marpi_0035, Marpi_1929.
O-Phospho-L-homoserine <=> L-Threonine. O-Phospho-L-homoserine + H2O <=> L-Threonine + Orthophosphate (R01466, EC 4.2.3.1). Catalysed by threonine synthase: Marpi_1143.
GTP <=> (8S)-3',8-Cyclo-7,8-dihydroguanosine 5'-triphosphate. GTP + S-Adenosyl-L-methionine + Reduced acceptor <=> (8S)-3',8-Cyclo-7,8-dihydroguanosine 5'-triphosphate + 5'-Deoxyadenosine + L-Methionine + Acceptor (R09394, EC 4.1.99.22). Catalysed by GTP 3',8-cyclase: Marpi_1498.
(8S)-3',8-Cyclo-7,8-dihydroguanosine 5'-triphosphate <=> Precursor Z. (8S)-3',8-Cyclo-7,8-dihydroguanosine 5'-triphosphate + H2O <=> Precursor Z + Diphosphate (R11372, EC 4.6.1.17). Catalysed by cyclic pyranopterin monophosphate synthase: Marpi_1499.
Adenylated molybdopterin <=> Molybdoenzyme molybdenum cofactor. Adenylated molybdopterin + Molybdate <=> Molybdoenzyme molybdenum cofactor + AMP + H2O (R09735, EC 2.10.1.1). Catalysed by molybdopterin molybdotransferase: Marpi_1142, Marpi_1501.
L-Serine <=> Pyruvate. L-Serine <=> Pyruvate + Ammonia (R00220, EC 4.3.1.17). Catalysed by L-serine dehydratase: Marpi_1126, Marpi_1127.
D-Glucose 1-phosphate <=> dTDP-glucose. dTTP + D-Glucose 1-phosphate <=> Diphosphate + dTDP-glucose (R02328, EC 2.7.7.24). Catalysed by glucose-1-phosphate thymidylyltransferase: Marpi_1880.
Decaprenol phosphate + UDP-N-acetyl-D-glucosamine <=> GlcNAc-pyrophosphoryldecaprenol. UDP-N-acetyl-D-glucosamine + Decaprenol phosphate <=> UMP + GlcNAc-pyrophosphoryldecaprenol (R12075, EC 2.7.8.35). Catalysed by UDP-GlcNAc:undecaprenyl-phosphate/decaprenyl-phosphate GlcNAc-1-phosphate transferase: Marpi_1346.
1D-myo-Inositol 3-phosphate <=> myo-Inositol. 1D-myo-Inositol 3-phosphate + H2O <=> myo-Inositol + Orthophosphate (R01187, EC 3.1.3.25). Catalysed by myo-inositol-1(or 4)-monophosphatase: Marpi_1881.
(R)-2-Methylmalate <=> 2-Methylmaleate. (R)-2-Methylmalate <=> 2-Methylmaleate + H2O (R03896, EC 4.2.1.35). Catalysed by 3-isopropylmalate/(R)-2-methylmalate dehydratase large subunit: Marpi_1976; 3-isopropylmalate/(R)-2-methylmalate dehydratase small subunit: Marpi_1975.
2-Methylmaleate <=> D-erythro-3-Methylmalate. 2-Methylmaleate + H2O <=> D-erythro-3-Methylmalate (R03898, EC 4.2.1.35). Catalysed by 3-isopropylmalate/(R)-2-methylmalate dehydratase large subunit: Marpi_1976; 3-isopropylmalate/(R)-2-methylmalate dehydratase small subunit: Marpi_1975.
UDP-alpha-D-galactose <=> UDP-glucose. UDP-glucose <=> UDP-alpha-D-galactose (R00291, EC 5.1.3.2). Catalysed by UDP-glucose 4-epimerase: Marpi_1263.
1-Acyl-sn-glycerol 3-phosphate <=> Phosphatidate. Phosphatidate + CoA <=> 1-Acyl-sn-glycerol 3-phosphate + Acyl-CoA (R02241, EC 2.3.1.51). Catalysed by 1-acyl-sn-glycerol-3-phosphate acyltransferase: Marpi_1870.
Octanoyl-[acp] <=> [Glycine cleavage system H]-N6-octanoyl-L-lysine. Octanoyl-[acp] + Glycine cleavage system H <=> [Glycine cleavage system H]-N6-octanoyl-L-lysine + Acyl-carrier protein (R12428, EC 2.3.1.181). Catalysed by lipoyl(octanoyl) transferase: Marpi_0787.
(S)-1-Pyrroline-5-carboxylate <=> L-Proline. L-Proline + NAD+ <=> (S)-1-Pyrroline-5-carboxylate + NADH + H+ (R01248, EC 1.5.1.2). Catalysed by pyrroline-5-carboxylate reductase: Marpi_1974.
O-Phospho-L-serine <=> L-Serine. O-Phospho-L-serine + H2O <=> L-Serine + Orthophosphate (R00582, EC 3.1.3.3). Catalysed by phosphoserine phosphatase: Marpi_1065.
Chorismate <=> Prephenate (R01715, EC 5.4.99.5). Catalysed by chorismate mutase: Marpi_2077.
Phenylpyruvate <=> L-Phenylalanine. L-Phenylalanine + 2-Oxoglutarate <=> Phenylpyruvate + L-Glutamate (R00694, EC 2.6.1.1). Catalysed by aspartate aminotransferase: Marpi_0035, Marpi_1929.
alpha-D-Glucose 6-phosphate <=> D-Glucose 1-phosphate. D-Glucose 1-phosphate <=> alpha-D-Glucose 6-phosphate (R00959, EC 5.4.2.2). Catalysed by phosphoglucomutase: Marpi_0079, Marpi_0576.
alpha-Isopropylmalate <=> 2-Isopropylmaleate + H2O (R03968, EC 4.2.1.33). Catalysed by 3-isopropylmalate/(R)-2-methylmalate dehydratase large subunit: Marpi_1976; 3-isopropylmalate/(R)-2-methylmalate dehydratase small subunit: Marpi_1975.
(2R,3S)-3-Isopropylmalate <=> 2-Isopropylmaleate + H2O (R04001, EC 4.2.1.33). Catalysed by 3-isopropylmalate/(R)-2-methylmalate dehydratase large subunit: Marpi_1976; 3-isopropylmalate/(R)-2-methylmalate dehydratase small subunit: Marpi_1975.
Phosphatidate <=> CDP-diacylglycerol. CTP + Phosphatidate <=> Diphosphate + CDP-diacylglycerol (R01799, EC 2.7.7.41). Catalysed by phosphatidate cytidylyltransferase: Marpi_0074.
L-Ornithine <=> D-Ornithine (R00672, EC 5.1.1.12). Catalysed by ornithine racemase: Marpi_1370.
O-Acetyl-L-serine + Hydrogen sulfide <=> L-Cysteine. O-Acetyl-L-serine + Hydrogen sulfide <=> L-Cysteine + Acetate (R00897, EC 2.5.1.47). Catalysed by cysteine synthase: Marpi_0959.
L-Ornithine <=> Putrescine. L-Ornithine <=> Putrescine + CO2 (R00670, EC 4.1.1.17). Catalysed by ornithine decarboxylase: Marpi_0759.
UDP-N-acetyl-alpha-D-glucosamine <=> UDP-N-acetyl-D-mannosamine (R00420, EC 5.1.3.14). Catalysed by UDP-N-acetylglucosamine 2-epimerase (non-hydrolysing): Marpi_0200.
Ubiquinone + NADH + H+ => Ubiquinol + NAD+. Ubiquinone + NADH + H+ + 4 H+ <=> Ubiquinol + NAD+ + 4 H+ (R11945, EC 7.1.1.2). Catalysed by NADH-quinone oxidoreductase subunit B: Marpi_0622; NADH-quinone oxidoreductase subunit C: Marpi_0623; NADH-quinone oxidoreductase subunit D: Marpi_0624; NADH-quinone oxidoreductase subunit E: Marpi_1015; NADH-quinone oxidoreductase subunit F: Marpi_1014; NADH-quinone oxidoreductase subunit G: Marpi_1013, Marpi_1894; NADH-quinone oxidoreductase subunit H: Marpi_0621.
D-Ribose 5-phosphate <=> 5-Phospho-alpha-D-ribose 1-diphosphate. ATP + D-Ribose 5-phosphate <=> AMP + 5-Phospho-alpha-D-ribose 1-diphosphate (R01049, EC 2.7.6.1). Catalysed by ribose-phosphate pyrophosphokinase: Marpi_1775.
ADP + Orthophosphate <=> ATP + H2O. ATP + H2O <=> ADP + Orthophosphate (R00086, EC 3.6.1.15). Catalysed by nucleoside-triphosphatase: Marpi_1830.
D-Ribose 5-phosphate + D-Glyceraldehyde 3-phosphate + L-Glutamine <=> Pyridoxal phosphate. D-Ribose 5-phosphate + D-Glyceraldehyde 3-phosphate + L-Glutamine <=> Pyridoxal phosphate + L-Glutamate + 3 H2O + Orthophosphate (R10089, EC 4.3.3.6). Catalysed by pyridoxal 5'-phosphate synthase pdxS subunit: Marpi_1101; pyridoxal 5'-phosphate synthase pdxT subunit: Marpi_1100.
2-Oxoadipate <=> Glutaryl-CoA. 2-Oxoadipate + CoA + NAD+ <=> Glutaryl-CoA + CO2 + NADH + H+ (R01933, EC 1.2.1.-). Catalysed by dihydrolipoyl dehydrogenase: Marpi_0024.
Malonyl-[acyl-carrier protein] + Hexadecanoyl-[acp] <=> 3-Oxostearoyl-[acp]. Hexadecanoyl-[acp] + Malonyl-[acyl-carrier protein] <=> 3-Oxostearoyl-[acp] + Acyl-carrier protein + CO2 (R07762, EC 2.3.1.179). Catalysed by 3-oxoacyl-[acyl-carrier-protein] synthase II: Marpi_0043.
3-Oxostearoyl-[acp] <=> (3R)-3-Hydroxyoctadecanoyl-[acyl-carrier protein]. 3-Oxostearoyl-[acp] + NADPH + H+ <=> (3R)-3-Hydroxyoctadecanoyl-[acyl-carrier protein] + NADP+ (R07763, EC 1.1.1.100). Catalysed by 3-oxoacyl-[acyl-carrier protein] reductase: Marpi_0090, Marpi_0484, Marpi_1864.
(3R)-3-Hydroxyoctadecanoyl-[acyl-carrier protein] <=> (2E)-Octadecenoyl-[acp]. (3R)-3-Hydroxyoctadecanoyl-[acyl-carrier protein] <=> (2E)-Octadecenoyl-[acp] + H2O (R07764, EC 2.3.1.-, 4.2.1.-). Catalysed by 3-hydroxyacyl-[acyl-carrier-protein] dehydratase: Marpi_0045.
(2E)-Octadecenoyl-[acp] <=> Octadecanoyl-[acyl-carrier protein]. (2E)-Octadecenoyl-[acp] + NADH + H+ <=> Octadecanoyl-[acyl-carrier protein] + NAD+ (R07765, EC 1.3.1.9). Catalysed by enoyl-[acyl-carrier protein] reductase II: Marpi_0047.
CoA <=> Acyl-carrier protein. CoA + Apo-[acyl-carrier protein] <=> Adenosine 3',5'-bisphosphate + Acyl-carrier protein (R01625, EC 2.7.8.7). Catalysed by holo-[acyl-carrier protein] synthase: Marpi_0233.
Pantetheine 4'-phosphate <=> Dephospho-CoA. Dephospho-CoA + H2O <=> Pantetheine 4'-phosphate + AMP (R03036, EC 3.6.1.9). Catalysed by nucleoside triphosphate diphosphatase: Marpi_1931.
Butanoyl-CoA <=> Acetoacetyl-CoA. Butanoyl-CoA + Acetoacetate <=> Butanoic acid + Acetoacetyl-CoA (R01365, EC 2.8.3.9). Catalysed by acetate CoA/acetoacetate CoA-transferase alpha subunit: Marpi_0473; acetate CoA/acetoacetate CoA-transferase beta subunit: Marpi_0474.
Acetoacetyl-CoA <=> Acetoacetate. Acetoacetyl-CoA + Acetate <=> Acetoacetate + Acetyl-CoA (R01359, EC 2.8.3.8). Catalysed by acetate CoA/acetoacetate CoA-transferase alpha subunit: Marpi_0473; acetate CoA/acetoacetate CoA-transferase beta subunit: Marpi_0474.
Propanoyl-CoA <=> Propanoyl phosphate. Propanoyl-CoA + Orthophosphate <=> Propanoyl phosphate + CoA (R00921, EC 2.3.1.8). Catalysed by putative phosphotransacetylase: Marpi_0354.
Fumarate <=> L-Aspartate. L-Aspartate <=> Fumarate + Ammonia (R00490, EC 4.3.1.1). Catalysed by aspartate ammonia-lyase: Marpi_0107.
L-Glutamate <=> L-Glutamine. L-Glutamine + H2O <=> L-Glutamate + Ammonia (R00256, EC 3.5.1.2). Catalysed by phosphoribosylformylglycinamidine synthase subunit PurQ / glutaminase: Marpi_0381.
L-Glutamate <=> D-Glutamate (R00260, EC 5.1.1.3). Catalysed by glutamate racemase: Marpi_1813.
2-Oxoglutarate <=> L-Glutamate. 2 L-Glutamate + NADP+ <=> L-Glutamine + 2-Oxoglutarate + NADPH + H+ (R00114, EC 1.4.1.13). Catalysed by glutamate synthase (NADPH) small chain: Marpi_0625.
2-Oxoglutarate <=> L-Glutamate. L-Glutamate + NAD+ + H2O <=> 2-Oxoglutarate + Ammonia + NADH + H+ (R00243, EC 1.4.1.3). Catalysed by glutamate dehydrogenase (NAD(P)+): Marpi_1350.
(4R)-4-Hydroxy-2-oxoglutarate <=> L-erythro-4-Hydroxyglutamate. L-erythro-4-Hydroxyglutamate + 2-Oxoglutarate <=> (4R)-4-Hydroxy-2-oxoglutarate + L-Glutamate (R05052, EC 2.6.1.1). Catalysed by aspartate aminotransferase: Marpi_0035, Marpi_1929.
L-Serine + Glyoxylate <=> Glycine + Hydroxypyruvate. L-Serine + Pyruvate <=> Hydroxypyruvate + L-Alanine (R00585, EC 2.6.1.51). Catalysed by serine---pyruvate transaminase: Marpi_0548.
Glycine <=> L-2-Amino-3-oxobutanoic acid. Acetyl-CoA + Glycine <=> CoA + L-2-Amino-3-oxobutanoic acid (R00371, EC 2.3.1.29). Catalysed by glycine C-acetyltransferase: Marpi_1626.
Glycine <=> L-Threonine. L-Threonine <=> Glycine + Acetaldehyde (R00751, EC 4.1.2.48). Catalysed by threonine aldolase: Marpi_0029.
L-Threonine <=> L-2-Amino-3-oxobutanoic acid. L-Threonine + NAD+ <=> L-2-Amino-3-oxobutanoic acid + NADH + H+ (R01465, EC 1.1.1.103). Catalysed by threonine 3-dehydrogenase: Marpi_1627.
Ammonia <=> Hydroxylamine. Ammonia + NAD+ + H2O <=> Hydroxylamine + NADH + H+ (R00143, EC 1.7.99.1). Catalysed by hydroxylamine reductase: Marpi_2078.
Ammonia <=> Carbamoyl phosphate. ATP + Ammonia + HCO3- <=> ADP + Carbamoyl phosphate + H2O (R00150, EC 2.7.2.2). Catalysed by carbamate kinase: Marpi_0678.
Carbamoyl phosphate + Oxamate <=> Oxalureate. Carbamoyl phosphate + Oxamate <=> Orthophosphate + Oxalureate (R02937, EC 2.1.3.5). Catalysed by oxamate carbamoyltransferase subunit AllF: Marpi_1682.
alpha-D-Ribose 1,2-cyclic phosphate 5-phosphate <=> D-Ribose 1,5-bisphosphate. alpha-D-Ribose 1,2-cyclic phosphate 5-phosphate + H2O <=> D-Ribose 1,5-bisphosphate (R10205, EC 3.1.4.55). Catalysed by phosphoribosyl 1,2-cyclic phosphate phosphodiesterase: Marpi_1444.
Acetyl phosphate <=> Acetate. Acetyl phosphate + H2O <=> Acetate + Orthophosphate (R00317, EC 3.6.1.7). Catalysed by acylphosphatase: Marpi_0635.
Pyruvate <=> L-Cysteine. L-Cysteine + H2O <=> Hydrogen sulfide + Pyruvate + Ammonia (R00782, EC 4.4.1.13). Catalysed by cysteine-S-conjugate beta-lyase: Marpi_1476.
L-Cystine <=> Thiocysteine. L-Cystine + H2O <=> Pyruvate + Ammonia + Thiocysteine (R02408, EC 4.4.1.13). Catalysed by cysteine-S-conjugate beta-lyase: Marpi_1476.
L-Cysteate <=> 3-Sulfopyruvate. L-Cysteate + 2-Oxoglutarate <=> 3-Sulfopyruvate + L-Glutamate (R02433, EC 2.6.1.1). Catalysed by aspartate aminotransferase: Marpi_0035, Marpi_1929.
D-Alanine <=> D-Alanyl-D-alanine. ATP + 2 D-Alanine <=> ADP + Orthophosphate + D-Alanyl-D-alanine (R01150, EC 6.3.2.4). Catalysed by D-alanine-D-alanine ligase: Marpi_1062.
3-Sulfinylpyruvate <=> 3-Sulfino-L-alanine. 3-Sulfino-L-alanine + 2-Oxoglutarate <=> 3-Sulfinylpyruvate + L-Glutamate (R02619, EC 2.6.1.1). Catalysed by aspartate aminotransferase: Marpi_0035, Marpi_1929.
Mercaptopyruvate <=> L-Cysteine. L-Cysteine + 2-Oxoglutarate <=> Mercaptopyruvate + Glutamate (R00896, EC 2.6.1.1). Catalysed by aspartate aminotransferase: Marpi_0035, Marpi_1929.
Phosphoenolpyruvate <=> Pyruvate. Nucleoside triphosphate + Pyruvate <=> NDP + Phosphoenolpyruvate (R02320, EC 2.7.1.40). Catalysed by pyruvate kinase: Marpi_0146.
Oxaloacetate <=> Pyruvate. Oxaloacetate + 2 Sodium cation <=> Pyruvate + CO2 + 2 Sodium cation (R12212, EC 7.2.4.2). Catalysed by oxaloacetate decarboxylase (Na+ extruding) subunit alpha: Marpi_0963; carboxybiotin decarboxylase: Marpi_1695.
Glyoxylate <=> Glycolate. Glycolate + NAD+ <=> Glyoxylate + NADH + H+ (R00717, EC 1.1.1.26). Catalysed by glyoxylate reductase: Marpi_2042.
2-Oxoglutarate <=> Succinyl-CoA. 2-Oxoglutarate + CoA + NAD+ <=> Succinyl-CoA + CO2 + NADH + H+ (R08549, EC 1.2.1.105). Catalysed by dihydrolipoyl dehydrogenase: Marpi_0024.
D-Glutamate <=> D-Glutamine. D-Glutamine + H2O <=> D-Glutamate + Ammonia (R01579, EC 3.5.1.2). Catalysed by phosphoribosylformylglycinamidine synthase subunit PurQ / glutaminase: Marpi_0381.
5'-Methylthioadenosine <=> 5'-S-Methyl-5'-thioinosine. 5'-Methylthioadenosine + H2O <=> 5'-S-Methyl-5'-thioinosine + Ammonia (R09660, EC 3.5.4.31). Catalysed by 5-methylthioadenosine/S-adenosylhomocysteine deaminase: Marpi_0099.
Mandelonitrile <=> Prunasin. Prunasin + H2O <=> Mandelonitrile + D-Glucose (R02558, EC 3.2.1.21). Catalysed by beta-glucosidase: Marpi_0450.
Prunasin <=> Amygdalin. Prunasin + D-Glucose <=> Amygdalin + H2O (R02985, EC 3.2.1.21). Catalysed by beta-glucosidase: Marpi_0450.
Quercetin <=> Isoquercitrin. Isoquercitrin + H2O <=> Quercetin + beta-D-Glucose (R13065, EC 3.2.1.21). Catalysed by beta-glucosidase: Marpi_0450.
Itaconate <=> Itaconyl-CoA. ATP + Itaconate + CoA <=> ADP + Orthophosphate + Itaconyl-CoA (R02404, EC 6.2.1.5). Catalysed by succinyl-CoA synthetase alpha subunit: Marpi_1070; succinyl-CoA synthetase beta subunit: Marpi_1069.
Glycerone phosphate <=> Methylglyoxal. Glycerone phosphate <=> Methylglyoxal + Orthophosphate (R01016, EC 4.2.3.3). Catalysed by methylglyoxal synthase: Marpi_0559.
D-Fructose 6-phosphate <=> D-Fructose 1,6-bisphosphate. Diphosphate + D-Fructose 6-phosphate <=> Orthophosphate + D-Fructose 1,6-bisphosphate (R00764, EC 2.7.1.90). Catalysed by ATP-dependent phosphofructokinase / diphosphate-dependent phosphofructokinase: Marpi_0646, Marpi_1585, Marpi_1781.
GTP <=> GMP. GTP + H2O <=> GMP + Diphosphate (R00426, EC 3.6.1.9). Catalysed by nucleoside triphosphate diphosphatase: Marpi_1931.
GTP <=> Guanosine 3'-diphosphate 5'-triphosphate. ATP + GTP <=> AMP + Guanosine 3'-diphosphate 5'-triphosphate (R00429, EC 2.7.6.5). Catalysed by GTP diphosphokinase / guanosine-3',5'-bis(diphosphate) 3'-diphosphatase: Marpi_0091.
Guanosine 3',5'-bis(diphosphate) <=> GDP. Guanosine 3',5'-bis(diphosphate) + H2O <=> GDP + Diphosphate (R00336, EC 3.1.7.2). Catalysed by GTP diphosphokinase / guanosine-3',5'-bis(diphosphate) 3'-diphosphatase: Marpi_0091.
GDP <=> GTP. GTP + Pyruvate <=> GDP + Phosphoenolpyruvate (R00430, EC 2.7.1.40). Catalysed by pyruvate kinase: Marpi_0146.
GTP <=> 3',5'-Cyclic GMP. GTP <=> 3',5'-Cyclic GMP + Diphosphate (R00434, EC 4.6.1.1). Catalysed by adenylate cyclase: Marpi_0065.
Guanine <=> GMP. GMP + Diphosphate <=> Guanine + 5-Phospho-alpha-D-ribose 1-diphosphate (R01229, EC 2.4.2.8). Catalysed by hypoxanthine phosphoribosyltransferase: Marpi_1080.
Xanthine <=> Xanthosine 5'-phosphate. Xanthosine 5'-phosphate + Diphosphate <=> Xanthine + 5-Phospho-alpha-D-ribose 1-diphosphate (R02142, EC 2.4.2.8). Catalysed by hypoxanthine phosphoribosyltransferase: Marpi_1080.
Xanthosine 5'-phosphate <=> Xanthosine. Xanthosine 5'-phosphate + H2O <=> Xanthosine + Orthophosphate (R02719, EC 3.1.3.5). Catalysed by 5'/3'-nucleotidase: Marpi_0700; 5'-nucleotidase / UDP-sugar diphosphatase: Marpi_1306.
Xanthosine <=> Xanthine. Xanthosine + Orthophosphate <=> Xanthine + alpha-D-Ribose 1-phosphate (R02297, EC 2.4.2.1). Catalysed by purine-nucleoside phosphorylase: Marpi_0174, Marpi_1081.
dGTP <=> dGMP. dGTP + H2O <=> dGMP + Diphosphate (R01855, EC 3.6.1.-). Catalysed by XTP/dITP diphosphohydrolase: Marpi_0797.
Deoxyguanosine <=> dGMP. ATP + Deoxyguanosine <=> ADP + dGMP (R01967, EC 2.7.1.113). Catalysed by deoxyguanosine kinase: Marpi_0160.
Deoxyguanosine <=> dGMP. dGMP + H2O <=> Deoxyguanosine + Orthophosphate (R01968, EC 3.1.3.5). Catalysed by 5'/3'-nucleotidase: Marpi_0700; 5'-nucleotidase / UDP-sugar diphosphatase: Marpi_1306.
Deoxyguanosine <=> Guanine. Deoxyguanosine + Orthophosphate <=> Guanine + 2-Deoxy-D-ribose 1-phosphate (R01969, EC 2.4.2.1). Catalysed by purine-nucleoside phosphorylase: Marpi_0174, Marpi_1081.
GTP <=> dGTP. GTP + Formate <=> dGTP + CO2 + H2O (R11633, EC 1.1.98.6). Catalysed by ribonucleoside-triphosphate reductase (formate): Marpi_0693.
Folinic acid <=> 5,10-Methenyltetrahydrofolate. ATP + Folinic acid + H+ <=> ADP + Orthophosphate + 5,10-Methenyltetrahydrofolate (R02301, EC 6.3.3.2). Catalysed by 5-formyltetrahydrofolate cyclo-ligase: Marpi_1827.
Tetrahydrofolate <=> 10-Formyltetrahydrofolate. L-Methionyl-tRNA + 10-Formyltetrahydrofolate <=> Tetrahydrofolate + N-Formylmethionyl-tRNA (R03940, EC 2.1.2.9). Catalysed by methionyl-tRNA formyltransferase: Marpi_0702.
Tetrahydrofolate <=> 5,10-Methenyltetrahydrofolate. 5'-Phosphoribosylglycinamide + 5,10-Methenyltetrahydrofolate + H2O <=> 5'-Phosphoribosyl-N-formylglycinamide + Tetrahydrofolate (R04326, EC 2.1.2.2). Catalysed by phosphoribosylglycinamide formyltransferase 1: Marpi_0385.
Adenosine <=> Adenine. Adenosine + Orthophosphate <=> Adenine + alpha-D-Ribose 1-phosphate (R01561, EC 2.4.2.1). Catalysed by purine-nucleoside phosphorylase: Marpi_0174, Marpi_1081; purine-nucleoside/S-methyl-5'-thioadenosine phosphorylase / adenosine deaminase: Marpi_1413.
AMP <=> Adenine. AMP + Diphosphate <=> Adenine + 5-Phospho-alpha-D-ribose 1-diphosphate (R00190, EC 2.4.2.7). Catalysed by adenine phosphoribosyltransferase: Marpi_0058.
ATP <=> AMP. ATP + H2O <=> AMP + Diphosphate (R00087, EC 3.6.1.9). Catalysed by nucleoside triphosphate diphosphatase: Marpi_1931.
ATP <=> 3',5'-Cyclic AMP. ATP <=> 3',5'-Cyclic AMP + Diphosphate (R00089, EC 4.6.1.1). Catalysed by adenylate cyclase: Marpi_0065.
dATP <=> dADP. dATP + Pyruvate <=> dADP + Phosphoenolpyruvate (R01138, EC 2.7.1.40). Catalysed by pyruvate kinase: Marpi_0146.
dADP <=> dAMP. ATP + dAMP <=> ADP + dADP (R01547, EC 2.7.4.3). Catalysed by adenylate kinase: Marpi_0859.
dAMP <=> Deoxyadenosine. dAMP + H2O <=> Deoxyadenosine + Orthophosphate (R02088, EC 3.1.3.5). Catalysed by 5'/3'-nucleotidase: Marpi_0700; 5'-nucleotidase / UDP-sugar diphosphatase: Marpi_1306.
Deoxyadenosine <=> Adenine. Deoxyadenosine + Orthophosphate <=> Adenine + 2-Deoxy-D-ribose 1-phosphate (R02557, EC 2.4.2.1). Catalysed by purine-nucleoside phosphorylase: Marpi_0174, Marpi_1081.
dAMP <=> Deoxyadenosine. ATP + Deoxyadenosine <=> ADP + dAMP (R02089, EC 2.7.1.76). Catalysed by deoxyadenosine/deoxycytidine kinase: Marpi_0159.
ATP <=> dATP. ATP + Formate <=> dATP + CO2 + H2O (R11634, EC 1.1.98.6). Catalysed by ribonucleoside-triphosphate reductase (formate): Marpi_0693.
L-Methionine <=> L-Methionine S-oxide. L-Methionine + Thioredoxin disulfide + H2O <=> L-Methionine S-oxide + Thioredoxin (R02025, EC 1.8.4.14). Catalysed by L-methionine (R)-S-oxide reductase: Marpi_2118.
Cob(I)yrinate a,c diamide <=> Adenosyl cobyrinate a,c diamide. Cob(I)yrinate a,c diamide + ATP <=> Adenosyl cobyrinate a,c diamide + Triphosphate (R05220, EC 2.5.1.17). Catalysed by cob(I)alamin adenosyltransferase: Marpi_0497.
1-(5'-Phosphoribosyl)-5-amino-4-imidazolecarboxamide <=> 5-Amino-4-imidazolecarboxyamide. 1-(5'-Phosphoribosyl)-5-amino-4-imidazolecarboxamide + Diphosphate <=> 5-Amino-4-imidazolecarboxyamide + 5-Phospho-alpha-D-ribose 1-diphosphate (R04378, EC 2.4.2.7). Catalysed by adenine phosphoribosyltransferase: Marpi_0058.
Hypoxanthine <=> Adenine. Adenine + H2O <=> Hypoxanthine + Ammonia (R01244, EC 3.5.4.2). Catalysed by adenine deaminase: Marpi_1469.
Hypoxanthine <=> Deoxyinosine. Deoxyinosine + Orthophosphate <=> Hypoxanthine + 2-Deoxy-D-ribose 1-phosphate (R02748, EC 2.4.2.1). Catalysed by purine-nucleoside phosphorylase: Marpi_0174, Marpi_1081.
IMP <=> Hypoxanthine. IMP + Diphosphate <=> Hypoxanthine + 5-Phospho-alpha-D-ribose 1-diphosphate (R01132, EC 2.4.2.8). Catalysed by hypoxanthine phosphoribosyltransferase: Marpi_1080.
Dimethylallyl diphosphate <=> tRNA containing 6-isopentenyladenosine. Dimethylallyl diphosphate + tRNA adenine <=> Diphosphate + tRNA containing 6-isopentenyladenosine (R01122, EC 2.5.1.75). Catalysed by tRNA dimethylallyltransferase: Marpi_1090.
2-Oxobutanoate <=> Propanoyl-CoA. 2 Oxidized ferredoxin + 2-Oxobutanoate + CoA <=> 2 Reduced ferredoxin + Propanoyl-CoA + CO2 + 2 H+ (R01199, EC 1.2.7.1). Catalysed by pyruvate ferredoxin oxidoreductase alpha subunit: Marpi_1566; pyruvate ferredoxin oxidoreductase beta subunit: Marpi_1567; pyruvate ferredoxin oxidoreductase delta subunit: Marpi_1565; pyruvate ferredoxin oxidoreductase gamma subunit: Marpi_1564.
D-Fructose 1-phosphate <=> Glycerone phosphate. D-Fructose 1-phosphate <=> Glycerone phosphate + D-Glyceraldehyde (R02568, EC 4.1.2.13). Catalysed by fructose-bisphosphate aldolase, class II: Marpi_1429.
D-Fructose 1-phosphate <=> D-Fructose 1,6-bisphosphate. ATP + D-Fructose 1-phosphate <=> ADP + D-Fructose 1,6-bisphosphate (R13203, EC 2.7.1.56). Catalysed by 1-phosphofructokinase: Marpi_0260.
beta-D-Glucose <=> beta-D-Glucose 6-phosphate. ATP + beta-D-Glucose <=> ADP + beta-D-Glucose 6-phosphate (R01600, EC 2.7.1.2). Catalysed by glucokinase: Marpi_1273.
CTP <=> CMP. CTP + H2O <=> CMP + Diphosphate (R00515, EC 3.6.1.9, 3.6.1.-). Catalysed by nucleoside triphosphate diphosphatase: Marpi_1931; nucleoside triphosphate pyrophosphatase: Marpi_1315.
CMP <=> Cytidine. CMP + H2O <=> Cytidine + Orthophosphate (R00511, EC 3.1.3.5). Catalysed by 5'/3'-nucleotidase: Marpi_0700; 5'-nucleotidase / UDP-sugar diphosphatase: Marpi_1306.
Cytidine <=> Uridine. Cytidine + H2O <=> Uridine + Ammonia (R01878, EC 3.5.4.5). Catalysed by cytidine deaminase: Marpi_1203.
Uracil <=> Pseudouridine 5'-phosphate. Uracil + D-Ribose 5-phosphate <=> Pseudouridine 5'-phosphate + H2O (R01055, EC 4.2.1.70). Catalysed by pseudouridylate synthase: Marpi_2070.
Cytidine <=> Cytosine. Cytidine + Orthophosphate <=> Cytosine + alpha-D-Ribose 1-phosphate (R02296, EC 2.4.2.2). Catalysed by pyrimidine-nucleoside phosphorylase: Marpi_0609.
CMP <=> Cytidine. ATP + Cytidine <=> ADP + CMP (R00513, EC 2.7.1.48). Catalysed by uridine kinase: Marpi_0523, Marpi_1449, Marpi_1787.
CMP <=> Cytidine. UTP + Cytidine <=> UDP + CMP (R00516). Catalysed by uridine kinase: Marpi_0523, Marpi_1449, Marpi_1787.
CMP <=> Cytidine. GTP + Cytidine <=> GDP + CMP (R00517, EC 2.7.1.48). Catalysed by uridine kinase: Marpi_0523, Marpi_1449, Marpi_1787.
CMP <=> Cytidine. dATP + Cytidine <=> dADP + CMP (R01548). Catalysed by uridine kinase: Marpi_0523, Marpi_1449, Marpi_1787.
CMP <=> Cytidine. dGTP + Cytidine <=> dGDP + CMP (R02091). Catalysed by uridine kinase: Marpi_0523, Marpi_1449, Marpi_1787.
CMP <=> Cytidine. dCTP + Cytidine <=> dCDP + CMP (R02371). Catalysed by uridine kinase: Marpi_0523, Marpi_1449, Marpi_1787.
CMP <=> Cytidine. dUTP + Cytidine <=> dUDP + CMP (R02372). Catalysed by uridine kinase: Marpi_0523, Marpi_1449, Marpi_1787.
CDP <=> CMP. ATP + CMP <=> ADP + CDP (R00512, EC 2.7.4.25). Catalysed by CMP/dCMP kinase: Marpi_0667.
dUDP <=> dUMP. ATP + dUMP <=> ADP + dUDP (R02098, EC 2.7.4.9). Catalysed by dTMP kinase: Marpi_1280.
dUMP <=> dCMP. dCMP + H2O <=> dUMP + Ammonia (R01663, EC 3.5.4.12). Catalysed by dCMP deaminase: Marpi_1578.
dUTP <=> UTP. UTP + Formate <=> dUTP + CO2 + H2O (R11635, EC 1.1.98.6). Catalysed by ribonucleoside-triphosphate reductase (formate): Marpi_0693.
CTP <=> dCTP. CTP + Formate <=> dCTP + CO2 + H2O (R11636, EC 1.1.98.6). Catalysed by ribonucleoside-triphosphate reductase (formate): Marpi_0693.
L-Lysine <=> (3S)-3,6-Diaminohexanoate (R00461, EC 5.4.3.2). Catalysed by lysine 2,3-aminomutase: Marpi_0478.
(3S)-3,6-Diaminohexanoate <=> (3S,5S)-3,5-Diaminohexanoate (R03275, EC 5.4.3.3). Catalysed by beta-lysine 5,6-aminomutase alpha subunit: Marpi_0482; beta-lysine 5,6-aminomutase beta subunit: Marpi_0483.
(3S,5S)-3,5-Diaminohexanoate <=> (S)-5-Amino-3-oxohexanoic acid. (3S,5S)-3,5-Diaminohexanoate + H2O + NAD+ <=> (S)-5-Amino-3-oxohexanoic acid + Ammonia + NADH + H+ (R03349, EC 1.4.1.11). Catalysed by L-erythro-3,5-diaminohexanoate dehydrogenase: Marpi_0477.
(S)-5-Amino-3-oxohexanoic acid <=> L-3-Aminobutyryl-CoA. (S)-5-Amino-3-oxohexanoic acid + Acetyl-CoA <=> L-3-Aminobutyryl-CoA + Acetoacetate (R10564, EC 2.3.1.247). Catalysed by 3-keto-5-aminohexanoate cleavage enzyme: Marpi_0476.
L-3-Aminobutyryl-CoA <=> Crotonoyl-CoA. L-3-Aminobutyryl-CoA <=> Crotonoyl-CoA + Ammonia (R03030, EC 4.3.1.14). Catalysed by 3-aminobutyryl-CoA ammonia-lyase: Marpi_0475.
5-Aminopentanoate <=> D-Proline (R02825, EC 1.4.1.12). Catalysed by 2,4-diaminopentanoate dehydrogenase: Marpi_1533.
Glutaconyl-1-CoA <=> Crotonoyl-CoA. Glutaconyl-1-CoA <=> Crotonoyl-CoA + CO2 (R03028, EC 1.3.8.6, 7.2.4.5). Catalysed by carboxybiotin decarboxylase: Marpi_1695.
D-Lysine <=> (2R,5S)-2,5-Diaminohexanoate (R02852, EC 5.4.3.3). Catalysed by beta-lysine 5,6-aminomutase alpha subunit: Marpi_0482; beta-lysine 5,6-aminomutase beta subunit: Marpi_0483.
(2R,5S)-2,5-Diaminohexanoate <=> 2-Amino-5-oxohexanoate. (2R,5S)-2,5-Diaminohexanoate + H2O + NAD+ <=> 2-Amino-5-oxohexanoate + Ammonia + NADH + H+ (R04687, EC 1.4.1.12). Catalysed by 2,4-diaminopentanoate dehydrogenase: Marpi_1533.
(2R,5S)-2,5-Diaminohexanoate <=> 2-Amino-5-oxohexanoate. (2R,5S)-2,5-Diaminohexanoate + H2O + NADP+ <=> 2-Amino-5-oxohexanoate + Ammonia + NADPH + H+ (R04688, EC 1.4.1.12). Catalysed by 2,4-diaminopentanoate dehydrogenase: Marpi_1533.
L-Serine <=> Dehydroalanine. L-Serine <=> Dehydroalanine + H2O (R00590, EC 4.3.1.17). Catalysed by L-serine dehydratase: Marpi_1126, Marpi_1127.
